AGORA2 Escherichia coli O157 H7 str 2149: Fatty acid oxidation
Organism: Escherichia coli O157 H7 str 2149
10 reactions and 10 genes.

- Acetyl-CoA + Butanoyl-CoA <=> 3-Oxohexanoyl-CoA + CoA in the cytosol. acetyl-CoA C-acyltransferase (butanoyl-CoA) (r) (EC 2.3.1.16), encoded by (A4C44_RS07690 or A4C44_RS27055) or (A4C44_RS05185 or A4C44_RS27055 or A4C44_RS07690).
- Acetyl-CoA + Hexanoyl-CoA (n-C6:0CoA) <=> 3-Oxooctanoyl-CoA + CoA in the cytosol. acetyl-CoA C-acyltransferase (hexanoyl-CoA) (r) (EC 2.3.1.16), encoded by A4C44_RS07690 or A4C44_RS27055.
- Acetyl-CoA + Octanoyl-CoA (n-C8:0CoA) <=> 3-Oxodecanoyl-CoA + CoA in the cytosol. acetyl-CoA C-acyltransferase (octanoyl-CoA) (r) (EC 2.3.1.16), encoded by A4C44_RS27055 or A4C44_RS07690.
- Acetyl-CoA + Decanoyl-CoA (n-C10:0CoA) <=> 3-Oxododecanoyl-CoA + CoA in the cytosol. acetyl-CoA C-acyltransferase (decanoyl-CoA) (r) (EC 2.3.1.16), encoded by A4C44_RS07690 or A4C44_RS27055.
- Acetyl-CoA + Dodecanoyl-CoA (n-C12:0CoA) <=> 3-Oxotetradecanoyl-CoA + CoA in the cytosol. acetyl-CoA C-acyltransferase (dodecanoyl-CoA) (r) (EC 2.3.1.16), encoded by A4C44_RS27055 or A4C44_RS07690.
- Acetyl-CoA + Tetradecanoyl-CoA (n-C14:0CoA) <=> 3-oxopalmitoyl-CoA(4-) + CoA in the cytosol. acetyl-CoA C-acyltransferase (tetradecanoyl-CoA) (r) (EC 2.3.1.16), encoded by A4C44_RS27055 or A4C44_RS07690.
- acyl carrier protein + Acetyl-CoA <=> Acetyl-ACP + CoA in the cytosol. Acetyl Coenzyme A Acp Transacylase (EC 2.3.1.38), encoded by (A4C44_RS17785 or A4C44_RS16840) and A4C44_RS16860.
- gamma-butyrobetainyl-CoA + NAD+ <=> crotonobetainyl-CoA + H+ + NADH in the cytosol. Butyrobetainyl-CoA conversion to crotonobetainyl-CoA, no gene assigned.
- L-Carnitine + crotonobetainyl-CoA <=> L-Carnitinyl-CoA + crotonobetaine in the cytosol. crotonobetainyl-CoA: carnitine CoA transferase (EC 2.8.3.21), encoded by A4C44_RS23745.
- acyl carrier protein + Malonyl-CoA <=> CoA + Malonyl-[acyl-carrier protein] in the cytosol. Malonyl Coenzyme A-Acp Transacylase (EC 2.3.1.85), encoded by A4C44_RS17780 or A4C44_RS16855 or A4C44_RS29675.

Genes: A4C44_RS07690, A4C44_RS27055, A4C44_RS05185, A4C44_RS17785, A4C44_RS16840, A4C44_RS16860, A4C44_RS23745, A4C44_RS17780, A4C44_RS16855, A4C44_RS29675